One subsystem of KBase model GCF_000017045.1, a genome-scale metabolic model of Clostridium botulinum A str. Hall: 8 reactions and 1 gene.
The model file names no subsystems; reactions are grouped by the subsystem or pathway that their identifiers have in BiGG, VMH, KEGG or MetaCyc, so a group may be only a fragment of its pathway.

- 2-Oxoglutarate + L-Isoleucine <-> L-Glutamate + 3MOP in the cytosol. L-Isoleucine:2-oxoglutarate aminotransferase (EC 2.6.1.42), encoded by CLC_2630. KEGG R02199.
- 2-Oxoglutarate + L-Valine <-> L-Glutamate + 3-Methyl-2-oxobutanoate in the cytosol. L-Valine:2-oxoglutarate aminotransferase (EC 2.6.1.42, 2.6.1.6), encoded by CLC_2630. KEGG R01214.
- 2-Oxoglutarate + L-Leucine <-> L-Glutamate + 4MOP in the cytosol. L-Leucine:2-oxoglutarate aminotransferase (EC 2.6.1.42, 2.6.1.6, 2.6.1.67), encoded by CLC_2630. KEGG R01090.
- HMG-CoA -> H2O + 3-Methylglutaconyl-CoA in the cytosol. (S)-3-Hydroxy-3-methylglutaryl-CoA hydro-lyase (trans-3-methylglutaconyl-CoA-forming) (EC 4.2.1.18), no gene assigned. KEGG R02085.
- ADP + Phosphate + H+ + 3-Methylglutaconyl-CoA -> ATP + H2CO3 + Dimethylacryloyl-CoA in the cytosol. 3-Methylcrotonoyl-CoA:carbon-dioxide ligase (ADP-forming) (EC 6.4.1.4), no gene assigned. KEGG R04138.
- Acetyl-CoA + Propionyl-CoA -> CoA + 2-Methylacetoacetyl-CoA in the cytosol. acetyl-CoA:propanoyl-CoA 2-C-acetyltransferase (EC 2.3.1.16, 2.3.1.9), no gene assigned. KEGG R00927.
- NADH + H+ + 2-Methylacetoacetyl-CoA -> NAD + 2-methyl-3-hydroxy-butyryl-CoA in the cytosol. (2S,3S)-3-hydroxy-2-methylbutanoyl-CoA:NAD+ oxidoreductase (EC 1.1.1.178, 1.1.1.35), no gene assigned. KEGG R04203.
- 2-methyl-3-hydroxy-butyryl-CoA -> H2O + Tiglyl-CoA in the cytosol. (2S,3S)-3-Hydroxy-2-methylbutanoyl-CoA hydro-liase (EC 4.2.1.17), no gene assigned. KEGG R04204.

Subsystem: Valine, leucine and isoleucine degradation